Pathway: Protein export - Microbulbifer sp. A4B17
KEGG pathway mii03060
Organism: Microbulbifer sp. A4B17 (Prokaryotes > Bacteria > other Gammaproteobacteria > Microbulbifer)
Projected from a reference pathway through KEGG orthologs, so not all of it need apply to this organism.
Class: Genetic Information Processing > Folding, sorting and degradation

[Genes]
BTJ40_02790: preprotein translocase subunit SecY [K03076]
secE (BTJ40_02620): preprotein translocase subunit SecE [K03073]
BTJ40_18180: preprotein translocase subunit SecG [K03075]
secD (BTJ40_05400): protein translocase subunit SecD [K03072]
secF (BTJ40_05405): protein translocase subunit SecF [K03074]
yajC (BTJ40_13285): preprotein translocase subunit YajC [K03210]
BTJ40_22065: membrane protein insertase YidC [K03217]
BTJ40_16870: preprotein translocase subunit SecA [K03070; EC 7.4.2.8]
BTJ40_21130: protein-export chaperone SecB [K03071]
BTJ40_15805: signal recognition particle protein [K03106; EC 3.6.5.4]
ffs (BTJ40_05905): signal recognition particle sRNA small type [K01983]
BTJ40_21565: signal recognition particle-docking protein FtsY [K03110]
BTJ40_11890: twin-arginine translocase TatA/TatE family subunit [K03116]
BTJ40_21395: twin-arginine translocase subunit TatA [K03116]
tatB (BTJ40_21390): twin-arginine translocase subunit TatB [K03117]
tatC (BTJ40_21385): twin-arginine translocase subunit TatC [K03118]
lepB (BTJ40_12685): signal peptidase I [K03100; EC 3.4.21.89]
lepB (BTJ40_15450): signal peptidase I [K03100; EC 3.4.21.89]
BTJ40_02970: signal peptidase II [K03101; EC 3.4.23.36]
